Lactobacillus sharpeae JCM 1186 = DSM 20505 (Tjmoutinho/Lactobacillus), a genome-scale metabolic model of Lacticaseibacillus sharpeae JCM 1186 = DSM 20505: subsystems with one or two reactions
The model file names no subsystems; reactions are grouped by the subsystem or pathway that their identifiers have in BiGG, VMH, KEGG or MetaCyc, so a group may be only a fragment of its pathway.

Limonene and pinene degradation
- H2O + NAD + trans-2-Methyl-5-isopropylhexa-2,5-dienal <-> NADH + 2 H+ + trans-2-Methyl-5-isopropylhexa-2,5-dienoic acid in the cytosol. trans-2-Methyl-5-isopropylhexa-2,5-dienal dehydrogenase (EC 1.2.1.-), encoded by 1291052_._5_._peg_._1474.
- H2O + NAD + cis-2-Methyl-5-isopropylhexa-2,5-dienal <-> NADH + 2 H+ + cis-2-Methyl-5-isopropylhexa-2,5-dienoic acid in the cytosol. cis-2-Methyl-5-isopropylhexa-2,5-dienal dehydrogenase (EC 1.2.1.-), encoded by 1291052_._5_._peg_._1474.

S-adenosyl-L-methionine cycle I
- S-Ribosylhomocysteine -> Homocysteine + 4-5-dihydroxy-2-3-pentanedione in the cytosol. S-ribosylhomocysteine lyase (EC 4.4.1.21), encoded by 1291052_._5_._peg_._104.

homospermidine biosynthesis
- Putrescine + Spermidine <-> 1,3-Propanediamine + Homospermidine in the cytosol. Spermidine:putrescine 4-aminobutyltransferase (propane-1,3-diamine-forming) (EC 2.5.1.44, 2.5.1.45), encoded by 1291052_._5_._peg_._1485.

(aminomethyl)phosphonate degradation
- H2O + PPi -> 2 Phosphate + H+ in the cytosol. diphosphate phosphohydrolase (EC 3.6.1.1), encoded by 1291052_._5_._peg_._814.

Tropane, piperidine and pyridine alkaloid biosynthesis
- 2 Putrescine <-> NH3 + Homospermidine in the cytosol. Putrescine:putrescine 4-aminobutyltransferase (ammonia-forming) (EC 2.5.1.44), encoded by 1291052_._5_._peg_._1485.

beta-Alanine metabolism
- H2O + N-Acetyl-beta-alanine <-> Acetate + beta-Alanine in the cytosol. N-Acetyl-beta-alanine amidohydrolase (EC 3.5.1.21), encoded by 1291052_._5_._peg_._582.
- beta-Alanyl-CoA <-> NH3 + Acrylyl-CoA in the cytosol. beta-alanyl-CoA ammonia-lyase (acryloyl-CoA-forming) (EC 4.3.1.6), encoded by 1291052_._5_._peg_._2023.

Phosphonate and phosphinate metabolism
- CTP + Ciliatine <-> PPi + H+ + CMPciliatine in the cytosol. CTP:ethanolamine-phosphate cytidylyltransferase (EC 2.7.7.14), encoded by 1291052_._5_._peg_._91.

Ascorbate and aldarate metabolism
- D-Mucic acid -> H2O + 5-Dehydro-4-deoxy-D-glucarate in the cytosol. galactarate hydro-lyase (5-dehydro-4-deoxy-D-glucarate-forming) (EC 4.2.1.42), encoded by 1291052_._5_._peg_._2367.
- Phosphate + H+ + GDP-L-galactose <-> GDP + L-Galactose 1-phosphate in the cytosol. rxn07493 (EC 2.7.7.-, 2.7.7.69), encoded by 1291052_._5_._peg_._791.

Taurine and hypotaurine metabolism
- ATP + Acetate <-> ADP + Acetylphosphate in the cytosol. ATP:acetate phosphotransferase (EC 2.7.2.1, 2.7.2.15), encoded by 1291052_._5_._peg_._2228.
- Phosphate + Acetyl-CoA <-> CoA + Acetylphosphate in the cytosol. acetyl-CoA:phosphate acetyltransferase (EC 2.3.1.8), encoded by 1291052_._5_._peg_._2189.

pyruvate fermentation to opines
- H2O + NAD + beta-Alanopine <-> NADH + Pyruvate + H+ + beta-Alanine in the cytosol. N-(D-1-carboxyethyl)-beta-alanine:NAD+ oxidoreductase (beta-alanine-forming) (EC 1.5.1.26), encoded by 1291052_._5_._peg_._912.

Phenylalanine metabolism
- NAD + CoA + Acetaldehyde <-> NADH + Acetyl-CoA + H+ in the cytosol. acetaldehyde:NAD+ oxidoreductase (CoA-acetylating) (EC 1.2.1.10), encoded by 1291052_._5_._peg_._1736.

Fatty Acid Degradation
- 2 Acetyl-CoA <-> CoA + Acetoacetyl-CoA in the cytosol. Acetyl-CoA:acetyl-CoA C-acetyltransferase (EC 2.3.1.9), encoded by 1291052_._5_._peg_._2326 or 1291052_._5_._peg_._2326.
- NAD + 1-Alcohol <-> NADH + H+ + RCHO in the cytosol. primary_alcohol:NAD+ oxidoreductase (EC 1.1.1.1, 1.1.1.71), encoded by 1291052_._5_._peg_._1736 or 1291052_._5_._peg_._476.

L-proline biosynthesis II (from arginine)
- H2O + 2 H+ + Citrulline <-> CO2 + NH3 + Ornithine in the cytosol. L-Citrulline N5-carbamoyldihydrolase (EC 3.5.1.20), encoded by 1291052_._5_._peg_._2035.

poly(ribitol phosphate) wall teichoic acid biosynthesis I (B. subtilis)
- UDP-N-acetyl-D-mannosamine + Undecaprenyl diphospho N-acetyl-glucosamine <-> UDP + N-Acetyl-beta-D-mannosaminyl-1,4-N-acetyl-D- glucosaminyldiphosphoundecaprenol in the cytosol. UDP-N-acetyl-D-mannosamine:N-acetyl-beta-D-glucosaminyldiphosphoundecaprenol beta-1,4-N-acetylmannosaminyltransferase (EC 2.4.1.187), encoded by 1291052_._5_._peg_._584.

Steroid biosynthesis
- S-Adenosyl-L-methionine + Cycloartenol <-> S-Adenosyl-homocysteine + H+ + 24-Methylenecycloartanol in the cytosol. rxn07312 (EC 2.1.1.41), encoded by 1291052_._5_._peg_._911.
- S-Adenosyl-L-methionine + Zymosterol <-> S-Adenosyl-homocysteine + H+ + Fecosterol in the cytosol. S-Adenosyl-L-methionine:zymosterol C-methyltransferase (EC 2.1.1.41), encoded by 1291052_._5_._peg_._911.

Sphingolipid metabolism
- H2O + Sphingomyelin <-> H+ + Ceramide + Phosphocholine in the cytosol. Sphingomyelin cholinephosphohydrolase (EC 3.1.4.12), encoded by 1291052_._5_._peg_._402.

fructan biosynthesis
- 2 Sucrose <-> D-Glucose + 1F-beta-D-Fructosylsucrose in the cytosol. sucrose:sucrose 1'-beta-D-fructosyltransferase (EC 2.4.1.99), encoded by 1291052_._5_._peg_._585.

glycerol degradation I
- Glycerol [cytosol] <-> Glycerol [extracellular]. glycerol transport in/out via diffusion reversible, encoded by 1291052_._5_._peg_._1409 or 1291052_._5_._peg_._555.

citrate lyase activation
- ATP + Dephospho-CoA <-> Adenine + 2'-(5''-triphosphoribosyl)-3'-dephospho-CoA in the cytosol. ATP:3'-dephospho-CoA 5-triphosphoribosyltransferase (EC 2.4.2.52, 2.7.8.25), encoded by 1291052_._5_._peg_._2068.

Inositol phosphate metabolism
- ATP + Inositol 1,3,4,6-tetrakisphosphate <-> ADP + Inositol 1,3,4,5,6-pentakisphosphate in the cytosol. ATP:1D-myo-inositol-1,3,4,6-tetrakisphosphate 5-phosphotransferase (EC 2.7.1.140), encoded by 1291052_._5_._peg_._165 or 1291052_._5_._peg_._379.

Clavulanic acid biosynthesis
- L-Arginine + Glyceraldehyde3-phosphate <-> Phosphate + H+ + L-N2-(2-Carboxyethyl)arginine in the cytosol. rxn03762 (EC 2.5.1.66), encoded by 1291052_._5_._peg_._955.

Riboflavin metabolism
- ATP + Riboflavin <-> ADP + FMN + H+ in the cytosol. ATP:riboflavin 5'-phosphotransferase (EC 2.7.1.26), encoded by 1291052_._5_._peg_._1104 and 1291052_._5_._peg_._1104.
- ATP + FMN -> PPi + FAD in the cytosol. ATP:FMN adenylyltransferase (EC 2.7.7.2), encoded by 1291052_._5_._peg_._1104 and 1291052_._5_._peg_._1104.

Carbon fixation in photosynthetic organisms
- Sedoheptulose 1,7-bisphosphate <-> Glycerone-phosphate + D-Erythrose4-phosphate in the cytosol. Sedoheptulose 1,7-bisphosphate D-glyceraldehyde-3-phosphate-lyase (EC 4.1.2.-, 4.1.2.13), encoded by 1291052_._5_._peg_._1712.
- Phosphate + D-fructose-6-phosphate -> H2O + Acetylphosphate + D-Erythrose4-phosphate in the cytosol. D-fructose-6-phosphate D-erythrose-4-phosphate-lyase (adding phosphate; acetyl-phosphate-forming) (EC 4.1.2.22), encoded by 1291052_._5_._peg_._1147.

Synthesis and degradation of ketone bodies
- H2O + Acetyl-CoA + Acetoacetyl-CoA -> CoA + H+ + HMG-CoA in the cytosol. acetyl-CoA:acetoacetyl-CoA C-acetyltransferase (thioester-hydrolysing, carboxymethyl-forming) (EC 2.3.3.10, 4.1.3.5), encoded by 1291052_._5_._peg_._2328.

Arachidonic acid metabolism
- 2 GSH + 15(S)-HPETE <-> H2O + Oxidized glutathione + 15(S)-HETE in the cytosol. Glutathione: 15-HPETE oxidoreductase (EC 1.11.1.9), encoded by 1291052_._5_._peg_._127.
- 2 GSH + 5(S)-HPETE <-> H2O + Oxidized glutathione + 5-HETE in the cytosol. Glutathione: 5-HPETE oxidoreductase (EC 1.11.1.9), encoded by 1291052_._5_._peg_._127.

Ether lipid metabolism
- CMP + 2 H+ + Plasmenylethanolamine <-> CDPethanolamine + 1-Alkenyl-2-acylglycerol in the cytosol. rxn07261 (EC 2.7.8.1), encoded by 1291052_._5_._peg_._2152.
- CDPethanolamine + 1-Alkyl-2-acylglycerol <-> CMP + 2 H+ + 1-Alkyl-2-acylglycerophosphoethanolamine in the cytosol. CDPethanolamine:1-alkyl-2-acylglycerol ethanolaminephosphotransferase (EC 2.7.8.1), encoded by 1291052_._5_._peg_._2152.

succinoglycan biosynthesis
- UDP-galactose + Undecaprenylphosphate <-> UMP + alpha-D-Galactosyl-diphosphoundecaprenol in the cytosol. UDP galactose:undecaprenyl-phosphate galactose phosphotransferase (EC 2.7.8.6), encoded by 1291052_._5_._peg_._2173.

superpathway of chorismate metabolism
- H2O + GTP -> Formate + H+ + 7,8-Dihydroneopterin 3'-triphosphate in the cytosol. GTP 7,8-8,9-dihydrolase (EC 3.5.4.16), encoded by 1291052_._5_._peg_._131.
- 1-4-Dihydroxy-2-naphthoate + Farnesylfarnesylgeraniol -> CO2 + PPi + 2-Demethylmenaquinol 8 in the cytosol. 1,4-dihydroxy-2-naphthoate octaprenyltransferase (EC 2.5.1.74), no gene assigned.

Polycyclic aromatic hydrocarbon degradation
- H2O + NAD + 1-Hydroxy-2-naphthaldehyde <-> NADH + 2 H+ + 1-Hydroxy-2-naphthoate in the cytosol. rxn03921 (EC 1.2.1.-), encoded by 1291052_._5_._peg_._1474.
- H2O + NAD + o-Formylbenzoic acid <-> NADH + 2 H+ + Phthalate in the cytosol. 2-formylbenzoate:NAD+ oxidoreductase (EC 1.2.1.78), encoded by 1291052_._5_._peg_._1474.

Chloroalkane and chloroalkene degradation
- NAD + trans-3-Chloro-2-propene-1-ol <-> NADH + H+ + 3-Chloroallyl aldehyde in the cytosol. trans-3-Chloro-2-propene-1-ol:NAD+ oxidoreductase (EC 1.1.1.1), encoded by 1291052_._5_._peg_._1736 or 1291052_._5_._peg_._476.
- NAD + cis-3-Chloro-2-propene-1-ol <-> NADH + H+ + cis-3-Chloroallyl aldehyde in the cytosol. cis-3-Chloro-2-propene-1-ol:NAD+ oxidoreductase (EC 1.1.1.1), encoded by 1291052_._5_._peg_._1736 or 1291052_._5_._peg_._476.

Flavone and flavonol biosynthesis
- S-Adenosyl-L-methionine + Apigenin <-> S-Adenosyl-homocysteine + H+ + Acacetin in the cytosol. S-Adenosyl-L-methionine:5,7,4'-trihydroxyflavone 4'-O-methyltransferase (EC 2.1.1.75), encoded by 1291052_._5_._peg_._2014.

Butanoate metabolism
- ACTN <-> (S)-Acetoin in the cytosol. (R)-Acetoin racemase (EC 5.1.2.4), encoded by 1291052_._5_._peg_._26.
- ATP + CoA + Acetoacetate -> PPi + AMP + H+ + Acetoacetyl-CoA in the cytosol. Acetoacetate:CoA ligase (AMP-forming) (EC 6.2.1.16), encoded by 1291052_._5_._peg_._514 or 1291052_._5_._peg_._989.

rubber biosynthesis
- Isopentenyldiphosphate + Farnesyldiphosphate -> PPi + H+ + trans,trans,cis-Geranylgeranyl diphosphate in the cytosol. Farnesyl diphosphate:Isopentenyl diphosphate farnesyl cistransferase (EC 2.5.1.-), encoded by 1291052_._5_._peg_._1087.

Nitrogen metabolism
- H2O + NADP + Nitrite <-> NADPH + H+ + Nitrate in the cytosol. nitrite:NADP+ oxidoreductase (EC 1.7.1.2, 1.7.1.3), encoded by 1291052_._5_._peg_._1434.

sophoraflavanone G biosynthesis
- DMAPP + Leachianone G <-> PPi + H+ + Sophoraflavanone G in the cytosol. dimethylallyl-diphosphate:leachianone-G 2''-dimethylallyltransferase (EC 2.5.1.71), encoded by 1291052_._5_._peg_._61.

heterolactic fermentation
- NAD + 6-Phospho-D-gluconate <-> NADH + CO2 + D-Ribulose5-phosphate in the cytosol. rxn11040 (EC 1.1.1.343, 1.1.1.44), encoded by 1291052_._5_._peg_._85.

Tryptophan metabolism
- H2O + NADP + 5-(2'-Formylethyl)-4,6-dihydroxypicolinate <-> NADPH + 2 H+ + 5-(2'-Carboxyethyl)-4,6-dihydroxypicolinate in the cytosol. rxn03366 (EC 1.2.1.-), encoded by 1291052_._5_._peg_._1474.
- H2O + NAD + 5-(2'-Formylethyl)-4,6-dihydroxypicolinate <-> NADH + 2 H+ + 5-(2'-Carboxyethyl)-4,6-dihydroxypicolinate in the cytosol. rxn03365 (EC 1.2.1.-), encoded by 1291052_._5_._peg_._1474.

ATP biosynthesis
- ADP [cytosol] + Phosphate [cytosol] + 4 H+ [extracellular] <-> H2O [cytosol] + ATP [cytosol] + 3 H+ [cytosol]. F(1)-ATPase (EC 3.6.3.14, 7.1.2.2), encoded by 1291052_._5_._peg_._2073 and 1291052_._5_._peg_._2074 and 1291052_._5_._peg_._2076 and 1291052_._5_._peg_._2077.

D-Alanine metabolism
- L-Alanine <-> D-Alanine in the cytosol. alanine racemase (EC 5.1.1.1), encoded by 1291052_._5_._peg_._1481 or 1291052_._5_._peg_._186.
- ATP + 2 D-Alanine -> ADP + Phosphate + H+ + Ala-Ala in the cytosol. D-AlanineD-Alanine ligase (ADP-forming) (EC 6.3.2.4), no gene assigned.

Lipopolysaccharide biosynthesis
- CTP + KDO -> PPi + H+ + CMP-KDO in the cytosol. CTP:3-deoxy-D-manno-octulosonate cytidylyltransferase (EC 2.7.7.38), encoded by 1291052_._5_._peg_._1088.

superpathway of methylglyoxal degradation
- D-Lactate + Ubiquinone-8 -> Pyruvate + Ubiquinol-8 in the cytosol. D-lactate dehydrogenase (EC 1.1.-.-, 1.1.2.4, 1.1.5.-), encoded by 1291052_._5_._peg_._1251 or 1291052_._5_._peg_._1441.

dibenzothiophene desulfurization
- H2O + 2'-Hydroxybiphenyl-2-sulfinate <-> Sulfite + 2-Biphenylol in the cytosol. 2'-hydroxybiphenyl-2-sulfinate sulfohydrolase (EC 3.13.1.3), encoded by 1291052_._5_._peg_._1075 or 1291052_._5_._peg_._412.

Carotenoid biosynthesis
- Violaxanthin <-> Neoxanthin in the cytosol. violaxanthin-neoxanthin isomerase (epoxide-opening) (EC 5.3.99.9), encoded by 1291052_._5_._peg_._1247 or 1291052_._5_._peg_._987.
- 9'-cis-Neoxanthin <-> 9-cis-Violaxanthin in the cytosol. violaxanthin-neoxanthin isomerase (epoxide-opening) (EC 5.3.99.9), encoded by 1291052_._5_._peg_._1247 or 1291052_._5_._peg_._987.

Cyanoamino acid metabolism
- (Z)-Phenylacetaldehyde oxime <-> H2O + Benzyl cyanide in the cytosol. (Z)-phenylacetaldehyde-oxime hydro-lyase (EC 4.99.1.7), encoded by 1291052_._5_._peg_._1481 or 1291052_._5_._peg_._186.

Metabolism of xenobiotics by cytochrome P450
- NADH + H+ + Chloral hydrate <-> H2O + NAD + Trichloroethanol in the cytosol. Trichloroethanol:NAD+ oxidoreductase (EC 1.1.1.1), encoded by 1291052_._5_._peg_._1736 or 1291052_._5_._peg_._476.

Glycerolipid metabolism
- ATP + Glycerol <-> ADP + H+ + Glycerol-3-phosphate in the cytosol. ATP:glycerol 3-phosphotransferase (EC 2.7.1.30), encoded by 1291052_._5_._peg_._350.
- NAD + Glycerol <-> NADH + H+ + D-Glyceraldehyde in the cytosol. Glycerol:NAD+ oxidoreductase (EC 1.1.1.-, 1.1.1.1, 1.1.1.21), encoded by 1291052_._5_._peg_._1736 or 1291052_._5_._peg_._476.

Glycosphingolipid biosynthesis - ganglio series
- CMP-N-acetylneuraminate + GM3 <-> CMP + H+ + GD3 in the cytosol. CMP-N-acetylneuraminate:alpha-N-acetylneuraminyl-2,3-beta-D-galactoside alpha-2,8-N-acetylneuraminyltransferase (EC 2.4.99.8), encoded by 1291052_._5_._peg_._41.

Benzoate degradation
- H+ + 4-Carboxymuconolactone -> CO2 + 3-oxoadipate-enol-lactone in the cytosol. 4-Carboxymuconolactone carboxy-lyase (EC 4.1.1.44), encoded by 1291052_._5_._peg_._475.
- H2O + NADP + CO2 + Quinol -> NADPH + O2 + 2 H+ + 4-Hydroxybenzoate in the cytosol. 4-hydroxybenzoate,NADPH:oxygen oxidoreductase (1-hydroxylating, decarboxylating) (EC 1.14.13.64), no gene assigned.

L-methionine salvage from L-homocysteine
- Homocysteine + S-Methyl-L-methionine <-> 2 L-Methionine + H+ in the cytosol. S-methylmethionine homocysteine transmethylase (EC 2.1.1.10), encoded by 1291052_._5_._peg_._1433.

long-chain fatty acid activation
- ATP + CoA + ocdca -> PPi + AMP + H+ + strcoa in the cytosol. acyl-coenzyme A ligase (EC 6.2.1.3), encoded by 1291052_._5_._peg_._514 or 1291052_._5_._peg_._989.
- ATP + CoA + Myristic acid -> PPi + AMP + H+ + Myristoyl-CoA in the cytosol. acyl-coenzyme A ligase (EC 6.2.1.3), encoded by 1291052_._5_._peg_._514 or 1291052_._5_._peg_._989.

L-lysine biosynthesis V
- NADPH + H+ + N2-Acetyl-L-aminoadipyl-delta-phosphate -> NADP + Phosphate + N2-Acetyl-L-aminoadipate semialdehyde in the cytosol. rxn04658 (EC 1.2.1.-), encoded by 1291052_._5_._peg_._1474.

Drug metabolism - other enzymes
- PRPP + 5-FU <-> PPi + 5-Fluorouridine monophosphate in the cytosol. 5-fluorouridine monophosphate:diphosphate phospho-alpha-D-ribosyl-transferase (EC 2.4.2.10), encoded by 1291052_._5_._peg_._342.
- H2O + H+ + 5'-Deoxy-5-fluorocytidine <-> NH3 + Doxifluridine in the cytosol. 5'-deoxy-5-fluorocytidine aminohydrolase (EC 3.5.4.5), encoded by 1291052_._5_._peg_._522.

C5-Branched dibasic acid metabolism
- CO2 + 2-Oxobutyrate <-> H+ + Methyloxaloacetate in the cytosol. methyloxaloacetate carboxy-lyase (2-oxobutanoate-forming) (EC 4.1.1.3), encoded by 1291052_._5_._peg_._852.

Tyrosine metabolism
- O2 + 2 p-hydroxyphenylpyruvate <-> 2 CO2 + 2 4-Hydroxyphenylacetate in the cytosol. 4-Hydroxyphenylpyruvate:oxygen oxidoreductase (decarboxylating) (EC 1.2.3.13), encoded by 1291052_._5_._peg_._2329.
- NAD + 3,4-Dihydroxyphenylethyleneglycol <-> NADH + H+ + 3,4-Dihydroxymandelaldehyde in the cytosol. 3,4-Dihydroxyphenylethyleneglycol:NAD+ oxidoreductase (EC 1.1.1.1), encoded by 1291052_._5_._peg_._1736 or 1291052_._5_._peg_._476.

sedoheptulose bisphosphate bypass
- ATP + Sedoheptulose7-phosphate <-> ADP + H+ + Sedoheptulose 1,7-bisphosphate in the cytosol. ATP:Sedoheptulose 7-phosphate 1-phosphotransferase (EC 2.7.1.11), encoded by 1291052_._5_._peg_._774 or (1291052_._5_._peg_._1305 or 1291052_._5_._peg_._726).

pentose phosphate pathway (oxidative branch) I
- NADP + D-glucose-6-phosphate <-> NADPH + H+ + 6-phospho-D-glucono-1-5-lactone in the cytosol. D-glucose-6-phosphate:NADP+ 1-oxidoreductase (EC 1.1.1.363, 1.1.1.49), encoded by 1291052_._5_._peg_._528.

superpathway of pentose and pentitol degradation
- D-Arabinonate <-> H2O + 2-Dehydro-3-deoxy-D-xylonate in the cytosol. D-Arabinonate hydro-lyase (EC 4.2.1.5), encoded by 1291052_._5_._peg_._2240.

L-isoleucine degradation I
- NAD + CoA + 3MOP -> NADH + CO2 + 2-Methylbutyryl-CoA in the cytosol. (S)-3-methyl-2-oxopentanoate:NAD+ 2-oxidoreductase (CoA-methylbutanoylating) (EC 1.2.1.-, 1.2.1.25), no gene assigned.

glycine betaine biosynthesis IV (from glycine)
- S-Adenosyl-homocysteine + H+ + BET -> S-Adenosyl-L-methionine + Dimethylglycine in the cytosol. S-adenosyl-L-methionine:N,N-dimethylglycine N-methyltransferase (EC 2.1.1.-, 2.1.1.157, 2.1.1.161), no gene assigned.
- S-Adenosyl-homocysteine + H+ + Dimethylglycine -> S-Adenosyl-L-methionine + Sarcosine in the cytosol. S-adenosyl-L-methionine:sarcosine N-methyltransferase (EC 2.1.1.-, 2.1.1.156, 2.1.1.157), no gene assigned.

enterobacterial common antigen biosynthesis
- UDP-N-acetylglucosamine + Undecaprenylphosphate -> UMP + Undecaprenyl diphospho N-acetyl-glucosamine in the cytosol. UDP-N-acetyl-D-glucosamine:undecaprenyl-phosphate N-acetyl-D-glucosamine phosphotransferase (EC 2.7.8.33), no gene assigned.

L-leucine degradation I
- NAD + CoA + 4MOP -> NADH + CO2 + Isovaleryl-CoA in the cytosol. 4-methyl-2-oxopentanoate:NAD+ oxidoreductase (CoA-mehtylpropanoylating) (EC 1.2.1.25), no gene assigned.